A KEGG organism pathway
Organism: Ehrlichia ruminantium Welgevonden (South Africa) (Prokaryotes > Bacteria > Alphaproteobacteria > Ehrlichia)
Genes are placed on KEGG's reference pathway by orthology. The organism may not use every step.

[Genes]
secY (Erum5890): preprotein translocase secY subunit [K03076]
probable_secG (Erum1170): putative protein-export membrane protein SecG [K03075]
probable_secD (Erum8470): putative protein-export membrane protein SecD [K03072]
secF (Erum0640): protein-export membrane protein SecF [K03074]
Erum7780: putative preprotein translocase subunit YajC [K03210]
Erum3140: putative integral membrane protein [K03217]
secA (Erum8780): preprotein translocase SecA subunit [K03070; EC 7.4.2.8]
probable_secB (Erum7430): putative protein-export protein SecB [K03071]
ffh (Erum5430): signal recognition particle protein [K03106; EC 3.6.5.4]
probable_ftsY (Erum8520): putative cell division protein FtsY [K03110]
possible_tatA (Erum2560): putative Sec-independent protein translocase membrane protein [K03116]
Erum3221: hypothetical protein [K03116]
tatC (Erum4720): Sec-independent protein translocase protein TatC [K03118]
sipF (Erum3720): prokaryotic type I signal peptidase [K03100; EC 3.4.21.89]
lspA (Erum8120): lipoprotein signal peptidase [K03101; EC 3.4.23.36]

Name of this pathway: Protein export - Ehrlichia ruminantium Welgevonden (South Africa)
KEGG pathway eru03060
Class: Genetic Information Processing > Folding, sorting and degradation
